A KEGG organism pathway
Organism: Vibrio vulnificus YJ016 (Prokaryotes > Bacteria > other Gammaproteobacteria > Vibrio)
Projected from a reference pathway through KEGG orthologs, so not all of it need apply to this organism.

Genes
VV2595: Peptidyl-prolyl cis-trans isomerase [K03767; EC 5.2.1.8]

This pathway is Viral life cycle - HIV-1 - Vibrio vulnificus YJ016.
KEGG pathway vvy03250
Class: Genetic Information Processing > Information processing in viruses
